One subsystem of AGORA2 Bacillus mycoides VDM019, a genome-scale metabolic model of Bacillus mycoides VDM019, version 2.01: 4 reactions and 7 genes.

1. Adenine Phosphoribosyltransferase, EC 2.4.2.7, 2.4.2.8
   Adenine + 5-Phospho-alpha-D-ribose 1-diphosphate => AMP + Diphosphate  (cytosol)
   Genes: WP_002015305.1 or IKK_RS20700

2. Guanine Phosphoribosyltransferase, EC 2.4.2.22, 2.4.2.7, 2.4.2.8
   Guanine + 5-Phospho-alpha-D-ribose 1-diphosphate => GMP + Diphosphate  (cytosol)
   Genes: IKK_RS22695 or IKK_RS23185

3. Hypoxanthine Phosphoribosyltransferase (Hypoxanthine), EC 2.4.2.8
   Hypoxanthine + 5-Phospho-alpha-D-ribose 1-diphosphate => IMP + Diphosphate  (cytosol)
   Genes: IKK_RS23185 or IKK_RS22695

4. uracil phosphoribosyltransferase, EC 2.4.2.9
   5-Phospho-alpha-D-ribose 1-diphosphate + uracil => Diphosphate + UMP  (cytosol)
   Genes: IKK_RS18145 and (IKK_RS18145 or WP_002034907.1 or IKK_RS24375)

Genes: WP_002015305.1, IKK_RS20700, IKK_RS22695, IKK_RS23185, IKK_RS18145, WP_002034907.1, IKK_RS24375

Subsystem: Nucleotide salvage pathway